GCA_900106755.1 (dienerlab/2026_strain_course): pyruvate fermentation to butanol I
Organism: an organism or community that the file does not name
10 reactions and 6 genes.

1. Ethanol:NADP+ oxidoreductase (rxn00536_c0), EC 1.1.1.2
   NADP + Ethanol <-> H+ + NADPH + Acetaldehyde  (cytosol)
   Genes: FNNN01000005_1_111 or FNNN01000015_1_101 or FNNN01000020_1_7 or FNNN01000042_1_20

2. Glycerol:NADP+ oxidoreductase (rxn00765_c0), EC 1.1.1.21
   NADP + Glycerol <-> H+ + NADPH + D-Glyceraldehyde  (cytosol)
   Genes: FNNN01000005_1_111 or FNNN01000006_1_124 or FNNN01000015_1_101 or FNNN01000020_1_7 or FNNN01000042_1_20

3. butanal:NAD+ oxidoreductase (CoA-acylating) (rxn00869_c0), EC 1.2.1.10
   NAD + CoA + Butanal <-> H+ + NADH + Butyryl-CoA  (cytosol)

4. (R)-Mevalonate:NADP+ oxidoreductase (rxn01609_c0), EC 1.1.1.2
   NADPH + Mevaldate -> NADP + Mevalonic acid  (cytosol)
   Genes: FNNN01000005_1_111 or FNNN01000015_1_101 or FNNN01000020_1_7 or FNNN01000042_1_20

5. indole-3-ethanol:NADP+ oxidoreductase (rxn01939_c0), EC 1.1.1.2
   NADP + Tryptophol <-> H+ + NADPH + Indoleacetaldehyde  (cytosol)
   Genes: FNNN01000005_1_111 or FNNN01000015_1_101 or FNNN01000020_1_7 or FNNN01000042_1_20

6. rxn02527 (rxn02527_c0), EC 1.1.1.-
   H+ + NADH + Butanal <-> NAD + n-Butanol  (cytosol)
   Genes: FNNN01000005_1_111 or FNNN01000015_1_101 or FNNN01000042_1_20

7. rxn02528 (rxn02528_c0), EC 1.1.1.2
   H+ + NADPH + Butanal <-> NADP + n-Butanol  (cytosol)
   Genes: FNNN01000005_1_111 or FNNN01000015_1_101 or FNNN01000020_1_7 or FNNN01000042_1_20

8. 6-Hydroxyhexanoate:NADP+ oxidoreductase (rxn03546_c0), EC 1.1.1.2
   NADP + 6-Hydroxyhexanoate <-> H+ + NADPH + 6-Oxohexanoate  (cytosol)
   Genes: FNNN01000005_1_111 or FNNN01000015_1_101 or FNNN01000020_1_7 or FNNN01000042_1_20

9. pyruvate ferredoxin oxidoreductase (rxn05938_c0), EC 1.2.7.1
   CO2 + H+ + Acetyl-CoA + 2 Reducedferredoxin <-> Pyruvate + CoA + 2 Oxidizedferredoxin  (cytosol)

10. Butyryl-CoA dehydrogenase (Etf complex) (rxn90001_c0), EC 1.3.1.109
   2 NADH + 2 Oxidizedferredoxin + Crotonyl-CoA -> 2 NAD + Butyryl-CoA + 2 Reducedferredoxin  (cytosol)
   Genes: FNNN01000004_1_140

Genes: FNNN01000005_1_111, FNNN01000015_1_101, FNNN01000020_1_7, FNNN01000042_1_20, FNNN01000006_1_124, FNNN01000004_1_140